Glycolysis / Gluconeogenesis - Saccharolobus solfataricus SARC-B
KEGG pathway ssol00010
Organism: Saccharolobus solfataricus SARC-B (Prokaryotes > Archaea > Thermoproteota > Saccharolobus)
Genes are placed on KEGG's reference pathway by orthology. The organism may not use every step.
Class: Metabolism > Carbohydrate metabolism

Glycolysis is the process of converting glucose into pyruvate and generating small amounts of ATP (energy) and NADH (reducing power). It is a central pathway that produces important precursor metabolites: six-carbon compounds of glucose-6P and fructose-6P and three-carbon compounds of glycerone-P, glyceraldehyde-3P, glycerate-3P, phosphoenolpyruvate, and pyruvate. Acetyl-CoA, another important precursor metabolite, is produced by oxidative decarboxylation of pyruvate. When the enzyme genes of this pathway are examined in completely sequenced genomes, the reaction steps of three-carbon compounds from glycerone-P to pyruvate form a conserved core module, which is found in almost all organisms and which sometimes contains operon structures in bacterial genomes. Gluconeogenesis is a synthesis pathway of glucose from noncarbohydrate precursors. It is essentially a reversal of glycolysis with minor variations of alternative paths.

[Gluconeogenesis, oxaloacetate => fructose-6P (module M00003, complete in this genome)]
Step 1: Oxaloacetate => Phosphoenolpyruvate. GTP + Oxaloacetate <=> GDP + Phosphoenolpyruvate + CO2 (R00431, EC 4.1.1.32). Catalysed by phosphoenolpyruvate carboxykinase (GTP): SULB_0337. Alternatively: ITP + Oxaloacetate <=> IDP + Phosphoenolpyruvate + CO2 (R00726, EC 4.1.1.32). Catalysed by phosphoenolpyruvate carboxykinase (GTP): SULB_0337.
Step 2: Phosphoenolpyruvate <=> 2-Phospho-D-glycerate. 2-Phospho-D-glycerate <=> Phosphoenolpyruvate + H2O (R00658, EC 4.2.1.11). Catalysed by enolase 1/2/3: SULB_1926.
Step 3: 2-Phospho-D-glycerate <=> 3-Phospho-D-glycerate (R01518, EC 5.4.2.11, 5.4.2.12). Catalysed by 2,3-bisphosphoglycerate-dependent phosphoglycerate mutase: SULB_0053; 2,3-bisphosphoglycerate-independent phosphoglycerate mutase: SULB_1441.
Step 4: 3-Phospho-D-glycerate <=> 3-Phospho-D-glyceroyl phosphate. ATP + 3-Phospho-D-glycerate <=> ADP + 3-Phospho-D-glyceroyl phosphate (R01512, EC 2.7.2.3). Catalysed by phosphoglycerate kinase: pgk (SULB_1642).
Step 5: 3-Phospho-D-glyceroyl phosphate <=> D-Glyceraldehyde 3-phosphate. D-Glyceraldehyde 3-phosphate + Orthophosphate + NAD+ <=> 3-Phospho-D-glyceroyl phosphate + NADH + H+ (R01061, EC 1.2.1.59). Catalysed by glyceraldehyde-3-phosphate dehydrogenase (NAD(P)+) (phosphorylating): SULB_1641. Alternatively: D-Glyceraldehyde 3-phosphate + Orthophosphate + NADP+ <=> 3-Phospho-D-glyceroyl phosphate + NADPH + H+ (R01063, EC 1.2.1.59). Catalysed by glyceraldehyde-3-phosphate dehydrogenase (NAD(P)+) (phosphorylating): SULB_1641.
Step 6: D-Glyceraldehyde 3-phosphate <=> Glycerone phosphate (R01015, EC 5.3.1.1). Catalysed by triosephosphate isomerase (TIM): tpiA (SULB_0398).
Step 7: Glycerone phosphate + D-Glyceraldehyde 3-phosphate <=> D-Fructose 1,6-bisphosphate. D-Fructose 1,6-bisphosphate <=> Glycerone phosphate + D-Glyceraldehyde 3-phosphate (R01068, EC 4.1.2.13). Catalysed by fructose 1,6-bisphosphate aldolase/phosphatase: SULB_1305; fructose-bisphosphate aldolase, class I: SULB_0997.
Step 8: D-Fructose 1,6-bisphosphate => D-Fructose 6-phosphate. D-Fructose 1,6-bisphosphate + H2O <=> D-Fructose 6-phosphate + Orthophosphate (R00762, EC 3.1.3.11). Catalysed by fructose 1,6-bisphosphate aldolase/phosphatase: SULB_1305.

[Pyruvate oxidation, pyruvate => acetyl-CoA (module M00307, complete in this genome)]
Step 1: Pyruvate + Thiamin diphosphate => 2-(alpha-Hydroxyethyl)thiamine diphosphate. Reaction R00014. No gene is listed for this step.
Step 2: 2-(alpha-Hydroxyethyl)thiamine diphosphate + Enzyme N6-(lipoyl)lysine => [Dihydrolipoyllysine-residue acetyltransferase] S-acetyldihydrolipoyllysine + Thiamin diphosphate. Reaction R03270. No gene is listed for this step.
Step 3: [Dihydrolipoyllysine-residue acetyltransferase] S-acetyldihydrolipoyllysine <=> Acetyl-CoA + Enzyme N6-(dihydrolipoyl)lysine. Acetyl-CoA + Enzyme N6-(dihydrolipoyl)lysine <=> CoA + [Dihydrolipoyllysine-residue acetyltransferase] S-acetyldihydrolipoyllysine (R02569, EC 2.3.1.12). Catalysed by pyruvate dehydrogenase E2 component (dihydrolipoyllysine-residue acetyltransferase): SULB_2394.
Alternative to steps 1-3: Pyruvate => Acetyl-CoA. Pyruvate + CoA + NAD+ <=> Acetyl-CoA + CO2 + NADH + H+ (R00209, EC 1.2.1.104). Catalysed by dihydrolipoyl dehydrogenase: SULB_0366, SULB_2127, SULB_2390, SULB_2421; pyruvate dehydrogenase E2 component (dihydrolipoyllysine-residue acetyltransferase): SULB_2394. Alternatively: 2 Reduced ferredoxin + Acetyl-CoA + CO2 + 2 H+ <=> 2 Oxidized ferredoxin + Pyruvate + CoA (R01196, EC 1.2.7.1, 1.2.7.11). Catalysed by pyruvate ferredoxin oxidoreductase alpha subunit: SULB_0561, SULB_2870; pyruvate ferredoxin oxidoreductase beta subunit: SULB_0560, SULB_2206, SULB_2871; pyruvate ferredoxin oxidoreductase delta subunit: SULB_0562, SULB_2208, SULB_2869; pyruvate ferredoxin oxidoreductase gamma subunit: SULB_0563, SULB_2209; 2-oxoglutarate/2-oxoacid ferredoxin oxidoreductase subunit alpha: SULB_0625; 2-oxoglutarate/2-oxoacid ferredoxin oxidoreductase subunit beta: SULB_0626.
Step 4: Enzyme N6-(dihydrolipoyl)lysine <=> Enzyme N6-(lipoyl)lysine. Enzyme N6-(dihydrolipoyl)lysine + NAD+ <=> Enzyme N6-(lipoyl)lysine + NADH + H+ (R07618, EC 1.8.1.4). Catalysed by dihydrolipoyl dehydrogenase: SULB_0366, SULB_2127, SULB_2390, SULB_2421.

[Further reactions]
Phosphoenolpyruvate => Pyruvate. ATP + Pyruvate <=> ADP + Phosphoenolpyruvate (R00200, EC 2.7.1.40). Catalysed by pyruvate kinase: pyk (SULB_1994).
alpha-D-Glucose <=> beta-D-Glucose (R01602, EC 5.1.3.3). Catalysed by aldose 1-epimerase: SULB_0551.
D-Glyceraldehyde 3-phosphate => 3-Phospho-D-glycerate. D-Glyceraldehyde 3-phosphate + NADP+ + H2O <=> 3-Phospho-D-glycerate + NADPH + H+ (R01058, EC 1.2.1.90). Catalysed by glyceraldehyde-3-phosphate dehydrogenase [NAD(P)+]: SULB_0967.
D-Glyceraldehyde 3-phosphate => 3-Phospho-D-glycerate. D-Glyceraldehyde 3-phosphate + NAD+ + H2O <=> 3-Phospho-D-glycerate + NADH + H+ (R10860, EC 1.2.1.90). Catalysed by glyceraldehyde-3-phosphate dehydrogenase [NAD(P)+]: SULB_0967.
Pyruvate <=> Phosphoenolpyruvate. ATP + Pyruvate + H2O <=> AMP + Phosphoenolpyruvate + Orthophosphate (R00199, EC 2.7.9.2). Catalysed by pyruvate, water dikinase: ppsA (SULB_1899).
Acetyl-CoA => Acetate. ATP + Acetate + CoA <=> ADP + Acetyl-CoA + Orthophosphate (R00229, EC 6.2.1.13). Catalysed by acetate---CoA ligase (ADP-forming): SULB_2620.
Acetate => Acetyl-CoA. ATP + Acetate + CoA <=> AMP + Diphosphate + Acetyl-CoA (R00235, EC 6.2.1.1). Catalysed by acetyl-CoA synthetase: SULB_0034, acs (SULB_0660), SULB_2724, SULB_2810.
Ethanol <=> Acetaldehyde. Ethanol + NAD+ <=> Acetaldehyde + NADH + H+ (R00754, EC 1.1.1.1). Catalysed by alcohol dehydrogenase, propanol-preferring: SULB_0305, SULB_0336.

[Compounds on the reference map, across all species]
Pyruvate; Acetyl-CoA; D-Glucose; Acetate; Oxaloacetate; Thiamin diphosphate; Phosphoenolpyruvate; Acetaldehyde; D-Fructose 6-phosphate; D-Glucose 1-phosphate; Glycerone phosphate; D-Glyceraldehyde 3-phosphate; (S)-Lactate; 3-Phospho-D-glycerate; beta-D-Glucose; 3-Phospho-D-glyceroyl phosphate; alpha-D-Glucose; D-Fructose 1,6-bisphosphate; Ethanol; 2-Phospho-D-glycerate; alpha-D-Glucose 6-phosphate; 2,3-Bisphospho-D-glycerate; beta-D-Glucose 6-phosphate; Salicin; 2-(alpha-Hydroxyethyl)thiamine diphosphate; Arbutin; Arbutin 6-phosphate; Salicin 6-phosphate; Enzyme N6-(lipoyl)lysine; Enzyme N6-(dihydrolipoyl)lysine; [Dihydrolipoyllysine-residue acetyltransferase] S-acetyldihydrolipoyllysine

[Modules complete in this genome]
Glycolysis, core module involving three-carbon compounds (M00002)
Gluconeogenesis, oxaloacetate => fructose-6P (M00003)
Pyruvate oxidation, pyruvate => acetyl-CoA (M00307)

[Related pathways]
Citrate cycle (TCA cycle); Pentose phosphate pathway; Starch and sucrose metabolism; Pyruvate metabolism; Propanoate metabolism; Carbon fixation by Calvin cycle
